One subsystem of AGORA2 Escherichia coli KTE73, a genome-scale metabolic model of Escherichia coli KTE73, version 2.01: 23 reactions and 39 genes.

- ammonioacetone + H2O + O2 → Hydrogen peroxide + methylglyoxal + Ammonium in the cytosol. Aminoacetone:Oxygen Oxidoreductase (Deaminating) (Flavin-Containing) (EC 1.4.3.21, 1.4.3.4, 1.4.3.6), encoded by A1UI_RS07835.
- L-aspartate + ATP → 4-Phospho-L-aspartate + ADP in the cytosol. aspartate kinase, irreversible, encoded by 1182680.3.4310.peg or 1182680.3.4386.peg or 1182680.3.4824.peg.
- L-Aspartate 4-semialdehyde + NADP+ + phosphate ⇌ 4-Phospho-L-aspartate + H+ + NADPH in the cytosol. aspartate-semialdehyde dehydrogenase (EC 1.2.1.11), encoded by 1182680.3.3755_2.peg.
- Choline + NAD+ → betaine aldehyde + H+ + NADH in the cytosol. choline dehydrogenase (EC 1.1.1.-, 1.1.1.1), encoded by A1UI_RS13125 or (A1UI_RS07420 or A1UI_RS19400 or A1UI_RS08430 or WP_007372189.1 or A1UI_RS13065 or A1UI_RS15755 or A1UI_RS17945 or WP_000855625.1).
- betaine aldehyde + H2O + NAD+ → glycine betaine + 2 H+ + NADH in the cytosol. betaine-aldehyde dehydrogenase (EC 1.2.1.8), encoded by A1UI_RS13120.
- betaine aldehyde + H2O + NADP+ → glycine betaine + 2 H+ + NADPH in the cytosol. betaine-aldehyde dehydrogenase (EC 1.2.1.8), encoded by A1UI_RS13120.
- L-homoserine + NAD+ ⇌ L-Aspartate 4-semialdehyde + H+ + NADH in the cytosol. homoserine dehydrogenase (NADH) (EC 1.1.1.3), encoded by 1182680.3.4310_1.peg or 1182680.3.4824_1.peg.
- L-homoserine + NADP+ ⇌ L-Aspartate 4-semialdehyde + H+ + NADPH in the cytosol. homoserine dehydrogenase (NADPH) (EC 1.1.1.3), encoded by 1182680.3.4310.peg or 1182680.3.4824.peg.
- ATP + L-homoserine → ADP + H+ + O-phosphonato-L-homoserine(2-) in the cytosol. homoserine kinase (EC 2.7.1.39), encoded by 1182680.3.4825_6.peg.
- H2O + O-phosphonato-L-homoserine(2-) → phosphate + L-threonine in the cytosol. Threonine Synthase (EC 4.2.3.1), encoded by 1182680.3.4826.peg.
- L-threonine → Acetaldehyde + Glycine in the cytosol. Threonine aldolase, encoded by 1182680.3.905.peg.
- Glycine + H+ + Lipoylprotein → S-Aminomethyldihydrolipoylprotein + CO2 in the cytosol. glycine-cleavage complex (EC 1.4.4.2), encoded by A1UI_RS00430.
- S-Aminomethyldihydrolipoylprotein + 5,6,7,8-Tetrahydrofolate → Dihydrolipolprotein + 5,10-Methylenetetrahydrofolate + Ammonium in the cytosol. glycine cleavage complex (EC 2.1.2.10), encoded by (A1UI_RS00425 and A1UI_RS00420) or (A1UI_RS02410 or WP_001028614.1).
- Dihydrolipolprotein + NAD+ → H+ + Lipoylprotein + NADH in the cytosol. glycine-cleavage complex (EC 1.8.1.4), encoded by A1UI_RS14710 or (A1UI_RS00425 and A1UI_RS00430) or (unknown gene and A1UI_RS00425 and unknown gene).
- L-serine + 5,6,7,8-Tetrahydrofolate ⇌ Glycine + H2O + 5,10-Methylenetetrahydrofolate in the cytosol. Glycine Hydroxymethyltransferase, Reversible (EC 2.1.2.1), encoded by 1182680.3.2763.peg.
- Acetyl-CoA + Glycine ⇌ L-2-amino-3-oxobutanoic acid + CoA in the cytosol. glycine C-acetyltransferase (EC 2.3.1.29), encoded by 1182680.3.3294_5.peg or 1182680.3.3986_4.peg.
- NAD+ + L-threonine → L-2-amino-3-oxobutanoic acid + H+ + NADH in the cytosol. L-threonine dehydrogenase (EC 1.1.1.103), encoded by 1182680.3.3985.peg.
- L-threonine → 2-Oxobutanoate + Ammonium in the cytosol. L-Threonine Deaminase (EC 4.3.1.19), encoded by 1182680.3.3440_2.peg or 1182680.3.4139_3.peg.
- H2O + H+ + O-Carbamoyl-L-serine ⇌ CO2 + 2 Ammonium + Pyruvate in the cytosol. O-carbamoyl-L-serine ammonia-lyase (decarboxylating; pyruvate-forming), encoded by WP_000626368.1.
- 3-Phospho-D-glycerate + NAD+ ⇌ 3-phosphonatooxypyruvate(3-) + H+ + NADH in the cytosol. 3-Phospho-D-glycerateNAD+ 2-oxidoreductase (EC 1.1.1.95), encoded by 1182680.3.1160.peg or 1182680.3.1613.peg.
- 3-phosphonatooxypyruvate(3-) + L-glutamate → 2-Oxoglutarate + O-Phospho-L-serine in the cytosol. Phosphoserine Transaminase (EC 2.6.1.52), encoded by 1182680.3.985_2.peg.
- H2O + O-Phospho-L-serine → phosphate + L-serine in the cytosol. Phosphoserine Phosphatase (L-Serine) (EC 3.1.3.3), encoded by 1182680.3.4808_4.peg.
- D-serine → Ammonium + Pyruvate in the cytosol. d_Serine deaminase (EC 4.3.1.18), encoded by WP_000426427.1 or A1UI_RS02995.

Genes: A1UI_RS07835, 1182680.3.3755_2.peg, 1182680.3.4310.peg, 1182680.3.4386.peg, 1182680.3.4824.peg, A1UI_RS13120, A1UI_RS13125, A1UI_RS07420, A1UI_RS19400, A1UI_RS08430, WP_007372189.1, A1UI_RS13065, A1UI_RS15755, A1UI_RS17945, WP_000855625.1, A1UI_RS00430, A1UI_RS00425, A1UI_RS00420, A1UI_RS02410, WP_001028614.1, A1UI_RS14710, 1182680.3.2763.peg, 1182680.3.3294_5.peg, 1182680.3.3986_4.peg, 1182680.3.4310_1.peg, 1182680.3.4824_1.peg, 1182680.3.4825_6.peg, WP_000626368.1, 1182680.3.1160.peg, 1182680.3.1613.peg, 1182680.3.985_2.peg, 1182680.3.4808_4.peg, WP_000426427.1, A1UI_RS02995, 1182680.3.905.peg, 1182680.3.3985.peg, 1182680.3.3440_2.peg, 1182680.3.4139_3.peg, 1182680.3.4826.peg

Subsystem: Glycine, serine, alanine, and threonine metabolism